One subsystem of AA3 (Toepfer-Lab/C7-maize-syncom), a genome-scale metabolic model of an organism or community that the file does not name: 3 reactions and 4 genes.
The model file names no subsystems; reactions are grouped by the subsystem or pathway that their identifiers have in BiGG, VMH, KEGG or MetaCyc, so a group may be only a fragment of its pathway.

1. Pyruvate carboxylase, EC 6.4.1.1
   ATP + Bicarbonate + Pyruvate -> ADP + H+ + Oxaloacetate + Phosphate  (cytosol)
   Genes: WP_079238822.1

2. Pyruvate dehydrogenase (dihydrolipoamide dehydrogenase) reversible, EC 1.8.1.4
   Dihydrolipoamide + Nicotinamide adenine dinucleotide -> H+ + Lipoamide + Nicotinamide adenine dinucleotide - reduced  (cytosol)
   Genes: WP_079235866.1 or WP_079236228.1

3. Oxoglutarate dehydrogenase (lipoamide), EC 1.2.4.2
   2-Oxoglutarate + H+ + Lipoamide <-> CO2 + S Succinyldihydrolipoamide  (cytosol)
   Genes: WP_193435391.1

Subsystem: TCA cycle